AGORA2 Staphylococcus aureus M0330: Pentose and glucuronate interconversions
Organism: Staphylococcus aureus M0330
3 reactions and 3 genes.

reaction | equation | compartment | EC | gene rule | PMID
L-arabinitol:NADP oxidoreductase | L-arabinitol + NADP+ <=> L-arabinose + H+ + NADPH | cytosol | 1.1.1.21 | SYM_RS15825 or SYM_RS10625 | -
L-ribulose-5-phosphate 3-epimerase | L-Ribulose 5-phosphate <=> L-Xylulose 5-phosphate | cytosol | 5.1.3.22, 5.-.-.- | 1157023.3.1814_38.peg | -
UDPglucoseNAD+ oxidoreductase | H2O + 2 NAD+ + UDPglucose <=> 3 H+ + 2 NADH + UDP-D-glucuronate | cytosol | 1.1.1.22 | - | -